MGYG000308428.gff (ParkinsonLab/ChickenGIT_modeling): 1,3-dimethylbenzene degradation to 3-methylbenzoate
Organism: an organism or community that the file does not name
8 reactions and 2 genes.

reaction | equation | compartment | EC | gene rule | PMID
rxn00957_c0: 4-hydroxybenzaldehyde:NAD+ oxidoreductase | H2O + NAD + p-Hydroxybenzaldehyde ⇌ 2 H+ + NADH + 4-Hydroxybenzoate | cytosol | 1.2.1.28 | MGYG000308428_58_14042_15469 | -
rxn01032_c0: Benzaldehyde:NAD+ oxidoreductase | H2O + NAD + Benzaldehyde ⇌ 2 H+ + NADH + Benzoate | cytosol | 1.2.1.28 | MGYG000308428_58_14042_15469 | -
rxn01902_c0: Phenylethylalcohol:NAD+ oxidoreductase | NAD + 2-phenylethanol ⇌ H+ + NADH + alpha-Tolualdehyde | cytosol | 1.1.1.1 | MGYG000308428_51_13287_14435 | -
rxn02996_c0: 4-Hydroxyphenylethanol:NAD+ oxidoreductase | NAD + Tyrosol ⇌ H+ + NADH + 4-Hydroxyphenylacetaldehyde | cytosol | 1.1.1.1 | MGYG000308428_51_13287_14435 | -
rxn03601_c0: p-Methylbenzaldehyde:NADP+ oxidoreductase | H2O + NADP + p-Tolualdehyde ⇌ 2 H+ + NADPH + Toluate | cytosol | 1.2.1.28 | MGYG000308428_58_14042_15469 | -
rxn03934_c0: rxn03934 | H2O + NADP + o-Tolualdehyde ⇌ 2 H+ + NADPH + o-Toluate | cytosol | 1.2.1.28 | MGYG000308428_58_14042_15469 | -
rxn03935_c0: rxn03935 | H2O + NADP + m-Tolualdehyde ⇌ 2 H+ + NADPH + m-toluate | cytosol | 1.2.1.28 | MGYG000308428_58_14042_15469 | -
rxn07482_c0: 3-hydroxybenzaldehyde:NAD+ oxidoreductase | H2O + NAD + 3-Hydroxybenzaldehyde ⇌ 2 H+ + NADH + 3-Hydroxybenzoate | cytosol | 1.2.1.28 | MGYG000308428_58_14042_15469 | -

Genes: MGYG000308428_58_14042_15469, MGYG000308428_51_13287_14435